Carbon fixation in photosynthetic organisms in [Clostridium] sp. CAG:451 (metagenomic species pangenome msp_1049)
Subsystem of Gut microbiome atlas model msp_1049, a genome-scale metabolic model of [Clostridium] sp. CAG:451 (metagenomic species pangenome msp_1049). It holds 3 reactions.
The model file names no subsystems; reactions are grouped by the subsystem or pathway that their identifiers have in BiGG, VMH, KEGG or MetaCyc, so a group may be only a fragment of its pathway.

reaction | equation | compartment | EC | gene rule | PMID
D-Fructose-6-phosphate D-erythrose-4-phosphate-lyase | Phosphate + H+ + D-fructose-6-phosphate → H2O + Acetylphosphate + D-Erythrose4-phosphate | cytosol | 4.1.2.9, 4.1.2.22 | - | -
D-Fructose 6-phosphate:D-glyceraldehyde-3-phosphate glycolaldehyde | D-fructose-6-phosphate + Glyceraldehyde3-phosphate ⇌ D-Xylulose5-phosphate + D-Erythrose4-phosphate | cytosol | 2.2.1.1 | - | -
Sedoheptulose 1,7-bisphosphate D-glyceraldehyde-3-phosphate-lyase | Sedoheptulose 1,7-bisphosphate ⇌ Glycerone-phosphate + D-Erythrose4-phosphate | cytosol | 4.1.2.13 | - | -